# De Novo Triacylglycerol Biosynthesis TG(i-21:0/a-21:0/i-14:0) (SMP0041192, PW042096)

Organism: Homo sapiens
Category: Metabolite Pathway / Metabolic

## Steps
1. NADH + Dihydroxyacetone phosphate + Hydrogen Ion => NAD + Glycerol 3-phosphate; enzyme: Glycerol-3-phosphate dehydrogenase [NAD(+)], cytoplasmic (GPD1)
2. Isoheneicosanoyl-CoA + Glycerol 3-phosphate => Coenzyme A + LPA(i-21:0/0:0); enzyme: Glycerol-3-phosphate acyltransferase 1, mitochondrial (GPAM)
3. Anteisoheneicosanoyl-CoA + LPA(i-21:0/0:0) => Coenzyme A + PA(i-21:0/a-21:0); enzyme: 1-acyl-sn-glycerol-3-phosphate acyltransferase alpha (AGPAT1)
4. Water + PA(i-21:0/a-21:0) => DG(i-21:0/a-21:0/0:0) + Phosphate; enzyme: Phosphatidate phosphatase LPIN1 (LPIN1)
5. DG(i-21:0/a-21:0/0:0) + Isotetradecanoyl-CoA => Coenzyme A + TG(i-21:0/a-21:0/i-14:0); enzyme: Diacylglycerol O-acyltransferase 1 (DGAT1)

## Linked pathways
Glycolysis via Dihydroxyacetone phosphate

## Proteins
Glycerol-3-phosphate acyltransferase 1, mitochondrial (GPAM, Q9HCL2); Glycerol-3-phosphate dehydrogenase [NAD(+)], cytoplasmic (GPD1, P21695); 1-acyl-sn-glycerol-3-phosphate acyltransferase alpha (AGPAT1, Q99943); Diacylglycerol O-acyltransferase 1 (DGAT1, O75907); Phosphatidate phosphatase LPIN1 (LPIN1, Q14693)

## Metabolites
Anteisoheneicosanoyl-CoA; Coenzyme A; DG(i-21:0/a-21:0/0:0); Dihydroxyacetone phosphate; Glycerol 3-phosphate; Hydrogen Ion; Isoheneicosanoyl-CoA; Isotetradecanoyl-CoA; LPA(i-21:0/0:0); NAD; NADH; PA(i-21:0/a-21:0); Phosphate; TG(i-21:0/a-21:0/i-14:0); Water

## Summary
A triglyceride (TG, triacylglycerol, TAG, or triacylglyceride) is an ester derived from glycerol and three fatty acids. Triglycerides are the main constituents of body fat in humans and other animals, as well as vegetable fat. They are also present in the blood to enable the bidirectional transference of adipose fat and blood glucose from the liver, and are a major component of human skin oils. (Wikipedia) De novo biosynthesis of triglycerides is also known as the phosphatidic acid pathway, and it is mainly associated with the liver and adipose tissue. All membrane-localized enzymes are coloured dark green in the image. First, dihydroxyacetone phosphate (or glycerone phosphate) from glycolysis is used by the cytosolic enzyme glycerol-3-phosphate dehydrogenase [NAD(+)] to synthesize sn-glycerol 3-phosphate. Second, the mitochondrial outer membrane enzyme glycerol-3-phosphate acyltransferase esterifies an acyl-group to the sn-1 position of sn-glycerol 3-phosphate to form 1-acyl-sn-glycerol 3-phosphate (lysophosphatidic acid or LPA). The next three steps are localized to the endoplasmic reticulum membrane. The enzyme 1-acyl-sn-glycerol-3-phosphate acyltransferase converts LPA into phosphatidic acid (1,2-diacyl-sn-glycerol 3-phosphate) by esterifying an acyl-group to the sn-2 position of the glycerol backbone. Next, magnesium-dependent phosphatidate phosphatase catalyzes the conversion of phosphatidic acid into diacylglycerol. Last, the enzyme diacylglycerol O-acyltransferase synthesizes triacylglycerol from diacylglycerol and a fatty acyl-CoA.

## References
PMID 18238778, PMID 21873652, PMID 16214399, PMID 8944226, PMID 24549054, PMID 7772607, PMID 14702039, PMID 17974005